# O-Antigen nucleotide sugar biosynthesis - Prochlorococcus marinus AS9601
KEGG pathway pmb00541
Organism: Prochlorococcus marinus AS9601 (Prokaryotes > Bacteria > Cyanobacteriota > Prochlorococcus)
The steps and any description are KEGG's general ones. This genome's genes are matched to them by orthology.
Class: Metabolism > Glycan biosynthesis and metabolism

GDP-L-Fuc biosynthesis, GDP-Man => GDP-L-Fuc (module M01016, complete in this genome)
(1) GDP-mannose => GDP-4-dehydro-6-deoxy-D-mannose. GDP-mannose <=> GDP-4-dehydro-6-deoxy-D-mannose + H2O (R00888, EC 4.2.1.47). Catalysed by GDPmannose 4,6-dehydratase: gmd (A9601_13991).
(2) GDP-4-dehydro-6-deoxy-D-mannose => GDP-L-fucose. GDP-L-fucose + NADP+ <=> GDP-4-dehydro-6-deoxy-D-mannose + NADPH + H+ (R05692, EC 1.1.1.271). Catalysed by GDP-L-fucose synthase: A9601_14001.

dTDP-6-deoxy-L-Tal biosynthesis, Glc-1P => dTDP-6-deoxy-L-Tal (module M01022, partly present)
(1) D-Glucose 1-phosphate => dTDP-glucose. Reaction R02328. No gene is listed for this step.
(2) dTDP-glucose => dTDP-4-oxo-6-deoxy-D-glucose. dTDP-glucose <=> dTDP-4-oxo-6-deoxy-D-glucose + H2O (R06513, EC 4.2.1.46). Catalysed by dTDP-glucose 4,6-dehydratase: rfbB (A9601_14531).
(3) dTDP-4-oxo-6-deoxy-D-glucose <=> dTDP-4-dehydro-beta-L-rhamnose (R06514, EC 5.1.3.13). Catalysed by dTDP-4-dehydrorhamnose 3,5-epimerase: rfbC (A9601_14061).
(4) dTDP-4-dehydro-beta-L-rhamnose => dTDP-6-deoxy-beta-L-talose. Reaction R10190 or R02776. No gene is listed for this step.

Further reactions
  UDP-glucose => UDP-glucuronate. UDP-glucose + H2O + 2 NAD+ <=> UDP-glucuronate + 2 NADH + 2 H+ (R00286, EC 1.1.1.22). Catalysed by UDPglucose 6-dehydrogenase: ugd (A9601_13901).
  D-Glucose 1-phosphate <=> CDP-glucose. CTP + D-Glucose 1-phosphate <=> Diphosphate + CDP-glucose (R00956, EC 2.7.7.33). Catalysed by glucose-1-phosphate cytidylyltransferase: A9601_14071.
  UDP-N-acetyl-2-amino-2-deoxy-D-glucuronate => UDP-2-acetamido-2-deoxy-alpha-D-ribo-hex-3-uluronate. UDP-N-acetyl-2-amino-2-deoxy-D-glucuronate + NAD+ <=> UDP-2-acetamido-2-deoxy-alpha-D-ribo-hex-3-uluronate + NADH + H+ (R10140, EC 1.1.1.335). Catalysed by UDP-N-acetyl-2-amino-2-deoxyglucuronate dehydrogenase: A9601_14101.
  D-Mannose 1-phosphate <=> GDP-mannose. GTP + D-Mannose 1-phosphate <=> Diphosphate + GDP-mannose (R00885, EC 2.7.7.13). Catalysed by mannose-1-phosphate guanylyltransferase: manC (A9601_13981).
  N-Acetyl-alpha-D-glucosamine 1-phosphate => UDP-N-acetyl-alpha-D-glucosamine. UTP + N-Acetyl-alpha-D-glucosamine 1-phosphate <=> Diphosphate + UDP-N-acetyl-alpha-D-glucosamine (R00416, EC 2.7.7.23). Catalysed by bifunctional UDP-N-acetylglucosamine pyrophosphorylase / glucosamine-1-phosphate N-acetyltransferase: glmU (A9601_06671).

Other genes on the map
  galE (A9601_14271): UDP-glucose 4-epimerase [K01784; EC 5.1.3.2]
  A9601_14221: Hypothetical protein [K01784; EC 5.1.3.2]
  glf (A9601_14591): UDP-galactopyranose mutase [K01854; EC 5.4.99.9]
  A9601_13971: Putative nucleotide sugar epimerase [K08679; EC 5.1.3.6]

Modules complete in this genome
  GDP-L-Fuc biosynthesis, GDP-Man => GDP-L-Fuc (M01016)
